CA1 (SystemsBioinformatics/pub-data): Valine, leucine, and isoleucine metabolism
Organism: Lactiplantibacillus plantarum WCFS1
7 reactions and 2 genes.
The model file names no subsystems; reactions are grouped by the subsystem or pathway that their identifiers have in BiGG, VMH, KEGG or MetaCyc, so a group may be only a fragment of its pathway.

1. 2-aceto-2-hydroxybutanoate synthase, EC 2.2.1.6
   H+ + Pyruvate + 2-Oxobutanoate → CO2 + (S)-2-Aceto-2-hydroxybutanoate  (cytosol)
   Genes: lp_1005
   Note: RHEA: 27654;27655;27656;27657
BioCyc: META:ACETOOHBUTSYN-RXN
MetaNetX (MNX) Equation: MNXR76182
KEGG Reaction: R08648

2. Ketol-acid reductoisomerase (2-Acetolactate), EC 1.1.1.86
   H+ + NADPH + (S)-2-Aceto-2-hydroxybutanoate ⇌ NADP+ + (R)-2,3-Dihydroxy-3-methylpentanoate  (cytosol)
   Note: BioCyc: META:ACETOOHBUTREDUCTOISOM-RXN;META:RXN-16062
BioPath Reaction: RXN01320
MetaNetX (MNX) Equation: MNXR72831
RHEA: 13493;13494;13495;13496
UniPathway Reaction: UER00056

3. Dihydroxy-acid dehydratase (2,3-dihydroxy-3-methylpentanoate), EC 4.2.1.9
   (R)-2,3-Dihydroxy-3-methylpentanoate → H2O + (S)-3-Methyl-2-oxopentanoate  (cytosol)
   Note: BioCyc: META:DIHYDROXYMETVALDEHYDRAT-RXN
BioPath Reaction: RXN00766
MetaNetX (MNX) Equation: MNXR1536
KEGG Reaction: R05070
RHEA: 27694;27695;27696;27697
UniPathway Reaction: UCR05070;UER00057

4. Isoleucine transaminase, EC 2.6.1.42
   2-Oxoglutarate + L-Isoleucine ⇌ L-Glutamate + (S)-3-Methyl-2-oxopentanoate  (cytosol)
   Genes: lp_2390
   Note: BioCyc: META:BRANCHED-CHAINAMINOTRANSFERILEU-RXN
MetaNetX (MNX) Equation: MNXR31743
KEGG Reaction: R02199
RHEA: 24801;24802;24803;24804
UniPathway Reaction: UCR02199;UER00058

5. Leucine transaminase, EC 2.6.1.67
   2-Oxoglutarate + L-Leucine ⇌ L-Glutamate + 4-Methyl-2-oxopentanoate  (cytosol)
   Genes: lp_2390
   Note: BioCyc: META:BRANCHED-CHAINAMINOTRANSFERLEU-RXN
MetaNetX (MNX) Equation: MNXR31792
KEGG Reaction: R01090
RHEA: 18321;18322;18323;18324
UniPathway Reaction: UCR01090;UER00073;UER00857

6. Valine transaminase, EC 2.6.1.6
   2-Oxoglutarate + L-Valine ⇌ L-Glutamate + 3-Methyl-2-oxobutanoate  (cytosol)
   Genes: lp_2390
   Note: BioCyc: META:BRANCHED-CHAINAMINOTRANSFERVAL-RXN
MetaNetX (MNX) Equation: MNXR32586
KEGG Reaction: R01214
RHEA: 24813;24814;24815;24816
UniPathway Reaction: UCR01214;UER00062

7. Acetolactate synthase, EC 2.2.1.6
   H+ + 2 Pyruvate → CO2 + (S)-2-Acetolactate  (cytosol)
   Genes: lp_1005
   Note: BioCyc: META:ACETOLACTSYN-RXN
MetaNetX (MNX) Equation: MNXR68259
KEGG Reaction: R00226
RHEA: 25249;25250;25251;25252
UniPathway Reaction: UCR00226;UER00677